SRR9219885.asm1 (Gibbons-Lab/2021_microbiome_course_data): Pentose phosphate pathway
Organism: an organism or community that the file does not name
15 reactions and 27 genes.
The model file names no subsystems; reactions are grouped by the subsystem or pathway that their identifiers have in BiGG, VMH, KEGG or MetaCyc, so a group may be only a fragment of its pathway.

1. Glucose 6-phosphate dehydrogenase, EC 1.1.1.363, 1.1.1.49
   D-Glucose 6-phosphate + NADP+ <-> 6-phospho-D-glucono-1,5-lactone + H+ + NADPH  (cytosol)
   Genes: k141_139_160
   Rhea 15841, 15842; KEGG R00835; MetaNetX MNXR99907

2. 6-phosphogluconolactonase, EC 3.1.1.31
   6-phospho-D-glucono-1,5-lactone + H2O -> 6-Phospho-D-gluconate + H+  (cytosol)
   Genes: k141_139_160 or k141_201_115 or k141_277_32
   Rhea 12556, 12557; KEGG R02035; MetaNetX MNXR102539

3. 6-phosphogluconate dehydratase, EC 4.2.1.12
   6-Phospho-D-gluconate -> 2-Dehydro-3-deoxy-D-gluconate 6-phosphate + H2O  (cytosol)
   Genes: k141_139_159 or k141_270_45 or k141_91_7
   Rhea 17277, 17278; KEGG R02036; MetaNetX MNXR97898

4. 2-dehydro-3-deoxy-phosphogluconate aldolase, EC 4.1.2.14, 4.1.2.55
   2-Dehydro-3-deoxy-D-gluconate 6-phosphate -> Glyceraldehyde 3-phosphate + Pyruvate  (cytosol)
   Genes: k141_139_158 or k141_217_16
   Rhea 17089, 17090; KEGG R05605; MetaNetX MNXR97897

5. Transaldolase, EC 2.2.1.2
   Glyceraldehyde 3-phosphate + Sedoheptulose 7-phosphate <-> D-Erythrose 4-phosphate + D-Fructose 6-phosphate  (cytosol)
   Genes: k141_128_5 or k141_186_2 or k141_2_52
   Rhea 17053, 17054; KEGG R01827; MetaNetX MNXR104715

6. Sedoheptulose 1,7-bisphosphate D-glyceraldehyde-3-phosphate-lyase, EC 4.1.2.13
   Sedoheptulose 1,7-bisphosphate <-> Dihydroxyacetone phosphate + D-Erythrose 4-phosphate  (cytosol)
   Genes: k141_134_13 or k141_220_3 or k141_287_7 or k141_70_41
   Rhea 30167, 30168; KEGG R01829; MetaNetX MNXR99461

7. Transketolase, EC 2.2.1.1
   D-Erythrose 4-phosphate + D-Xylulose 5-phosphate <-> D-Fructose 6-phosphate + Glyceraldehyde 3-phosphate  (cytosol)
   Genes: k141_128_6 or k141_23_43
   Rhea 27626, 27627; KEGG R01830; MetaNetX MNXR104869

8. Transketolase, EC 2.2.1.1
   Alpha-D-Ribose 5-phosphate + D-Xylulose 5-phosphate <-> Glyceraldehyde 3-phosphate + Sedoheptulose 7-phosphate  (cytosol)
   Genes: k141_128_6 or k141_23_43
   MetaNetX MNXR104868

9. Phosphofructokinase (s7p), EC 2.7.1.11
   ATP + Sedoheptulose 7-phosphate -> ADP + H+ + Sedoheptulose 1,7-bisphosphate  (cytosol)
   Genes: k141_2_18
   Rhea 31443, 31444; KEGG R01843; MetaNetX MNXR102510

10. Sedoheptulose-bisphosphatase, EC 3.1.3.11, 3.1.3.37
   H2O + Sedoheptulose 1,7-bisphosphate -> Phosphate + Sedoheptulose 7-phosphate  (cytosol)
   Genes: k141_2_27
   Rhea 17461, 17462; KEGG R01845; MetaNetX MNXR104279

11. Phosphogluconate dehydrogenase, EC 1.1.1.351, 1.1.1.44
   6-Phospho-D-gluconate + NADP+ -> CO2 + NADPH + D-Ribulose 5-phosphate  (cytosol)
   Genes: k141_211_62 or k141_70_27
   Rhea 10116, 10117; KEGG R01528; MetaNetX MNXR100389

12. Ribulose 5-phosphate 3-epimerase, EC 5.1.3.1
   D-Ribulose 5-phosphate <-> D-Xylulose 5-phosphate  (cytosol)
   Genes: k141_170_171 or k141_170_43 or k141_43_116
   Rhea 13677, 13678; KEGG R01529; MetaNetX MNXR104083

13. Ribose-5-phosphate isomerase, EC 5.3.1.6
   Alpha-D-Ribose 5-phosphate <-> D-Ribulose 5-phosphate  (cytosol)
   Genes: k141_144_13 or k141_43_110
   MetaNetX MNXR104084

14. Glucose 6 phosphate isomerase, EC 5.1.3.15, 5.3.1.9
   D-Glucose 6-phosphate <-> Beta D glucose 6 phosphate  (cytosol)
   Genes: k141_257_2
   MetaNetX MNXR99909

15. Beta-D-Glucose-6-phosphate NADP+ 1-oxoreductase, EC 1.1.1.363, 1.1.1.49
   Beta D glucose 6 phosphate + NADP+ -> 6-phospho-D-glucono-1,5-lactone + H+ + NADPH  (cytosol)
   Genes: k141_139_160
   KEGG R02736; MetaNetX MNXR99903

Genes: k141_139_158, k141_217_16, k141_139_159, k141_270_45, k141_91_7, k141_134_13, k141_220_3, k141_287_7, k141_70_41, k141_139_160, k141_257_2, k141_211_62, k141_70_27, k141_2_18, k141_201_115, k141_277_32, k141_170_171, k141_170_43, k141_43_116, k141_144_13, k141_43_110, k141_2_27, k141_128_5, k141_186_2, k141_2_52, k141_128_6, k141_23_43